One subsystem of Path2Models BMID000000141297, a genome-scale metabolic model of Escherichia coli O26:H11 (strain 11368 / EHEC): 1 reaction and 4 genes.
The model assigns no subsystems; reactions are grouped by the KEGG pathway of their KEGG reaction, so a group may be only a fragment of its pathway. Arrows are two-way because the pipeline did not curate directions.

- H(+) + malonyl-CoA(5-) + ADP + phosphate ⇌ acetyl-CoA(4-) + ATP + bicarbonate in the intracellular. Acetyl-CoA:carbon-dioxide ligase (ADP-forming) (EC 6.4.1.2), encoded by ECO26_0187 or ECO26_3304 or ECO26_4353 or ECO26_4354. KEGG R00742.

Genes: ECO26_0187, ECO26_3304, ECO26_4353, ECO26_4354

Subsystem: Tetracycline biosynthesis